Pentose phosphate pathway in an organism or community that the file does not name
Subsystem of iECABU_c1320 (pascalaldo/bigg_models_data), a genome-scale metabolic model of an organism or community that the file does not name. It holds 12 reactions and 13 genes.
The model file names no subsystems; reactions are grouped by the subsystem or pathway that their identifiers have in BiGG, VMH, KEGG or MetaCyc, so a group may be only a fragment of its pathway.

- D-Glucose 6-phosphate + NADP+ <-> 6-phospho-D-glucono-1,5-lactone + H+ + NADPH in the cytosol. glucose 6-phosphate dehydrogenase (EC 1.1.1.363, 1.1.1.49), encoded by ECABU_c21130.
- 6-phospho-D-glucono-1,5-lactone + H2O -> 6-Phospho-D-gluconate + H+ in the cytosol. 6-phosphogluconolactonase (EC 3.1.1.31), encoded by ECABU_c08080.
- 6-Phospho-D-gluconate -> 2-Dehydro-3-deoxy-D-gluconate 6-phosphate + H2O in the cytosol. 6-phosphogluconate dehydratase (EC 4.2.1.12), encoded by ECABU_c21120.
- 2-Dehydro-3-deoxy-D-gluconate 6-phosphate -> Glyceraldehyde 3-phosphate + Pyruvate in the cytosol. 2-dehydro-3-deoxy-phosphogluconate aldolase (EC 4.1.2.14, 4.1.2.55), encoded by ECABU_c21110.
- Glyceraldehyde 3-phosphate + Sedoheptulose 7-phosphate <-> D-Erythrose 4-phosphate + D-Fructose 6-phosphate in the cytosol. transaldolase (EC 2.2.1.2), encoded by ECABU_c27740 or ECABU_c00090.
- Sedoheptulose 1,7-bisphosphate <-> Dihydroxyacetone phosphate + D-Erythrose 4-phosphate in the cytosol. Sedoheptulose 1,7-bisphosphate D-glyceraldehyde-3-phosphate-lyase (EC 4.1.2, 4.1.2.13), encoded by ECABU_c32050.
- D-Erythrose 4-phosphate + D-Xylulose 5-phosphate <-> D-Fructose 6-phosphate + Glyceraldehyde 3-phosphate in the cytosol. transketolase (EC 2.2.1.1), encoded by ECABU_c27750.
- alpha-D-Ribose 5-phosphate + D-Xylulose 5-phosphate <-> Glyceraldehyde 3-phosphate + Sedoheptulose 7-phosphate in the cytosol. transketolase (EC 2.2.1.1), encoded by ECABU_c27750.
- ATP + Sedoheptulose 7-phosphate -> ADP + H+ + Sedoheptulose 1,7-bisphosphate in the cytosol. phosphofructokinase (s7p) (EC 2.7.1, 2.7.1.11), encoded by ECABU_c44210.
- 6-Phospho-D-gluconate + NADP+ -> CO2 + NADPH + D-Ribulose 5-phosphate in the cytosol. phosphogluconate dehydrogenase (EC 1.1.1.351, 1.1.1.44), encoded by ECABU_c23570.
- D-Ribulose 5-phosphate <-> D-Xylulose 5-phosphate in the cytosol. ribulose 5-phosphate 3-epimerase (EC 5.1.3.1), encoded by ECABU_c38040.
- alpha-D-Ribose 5-phosphate <-> D-Ribulose 5-phosphate in the cytosol. ribose-5-phosphate isomerase (EC 5.3.1.6), encoded by ECABU_c31970 or ECABU_c46440.

Genes: ECABU_c21110, ECABU_c21120, ECABU_c32050, ECABU_c21130, ECABU_c23570, ECABU_c44210, ECABU_c08080, ECABU_c38040, ECABU_c31970, ECABU_c46440, ECABU_c27740, ECABU_c00090, ECABU_c27750